Stanieria-Cyanosphaera (paromita98/RECONSTRUCTION-OF-GENOME-SCALE-METABOLIC-MODEL): mandelate degradation I
Organism: Stanieria cyanosphaera
6 reactions and 1 gene.

- H2O + NAD + p-Hydroxybenzaldehyde <-> 2 H+ + NADH + 4-Hydroxybenzoate in the cytosol. 4-hydroxybenzaldehyde:NAD+ oxidoreductase (EC 1.2.1.28), encoded by NC_019748_1_2866411_2867820.
- H2O + NAD + Benzaldehyde <-> 2 H+ + NADH + Benzoate in the cytosol. Benzaldehyde:NAD+ oxidoreductase (EC 1.2.1.28), encoded by NC_019748_1_2866411_2867820.
- H2O + NADP + p-Tolualdehyde <-> 2 H+ + NADPH + Toluate in the cytosol. p-Methylbenzaldehyde:NADP+ oxidoreductase (EC 1.2.1.28), encoded by NC_019748_1_2866411_2867820.
- H2O + NADP + o-Tolualdehyde <-> 2 H+ + NADPH + o-Toluate in the cytosol. rxn03934 (EC 1.2.1.28), encoded by NC_019748_1_2866411_2867820.
- H2O + NADP + m-Tolualdehyde <-> 2 H+ + NADPH + m-toluate in the cytosol. rxn03935 (EC 1.2.1.28), encoded by NC_019748_1_2866411_2867820.
- H2O + NAD + 3-Hydroxybenzaldehyde <-> 2 H+ + NADH + 3-Hydroxybenzoate in the cytosol. 3-hydroxybenzaldehyde:NAD+ oxidoreductase (EC 1.2.1.28), encoded by NC_019748_1_2866411_2867820.